Pathway: Metabolic pathways - Lonchura striata (white-rumped munia) (part 4 of 14)
KEGG pathway lsr01100
Organism: Lonchura striata (white-rumped munia) (Eukaryotes > Animals > Birds > Passeriformes)
Derived from the reference map by orthology, which does not show that the pathway is active here.

C21-Steroid hormone biosynthesis, progesterone => cortisol/cortisone (module M00109, complete in this genome)
(2) 17alpha-Hydroxyprogesterone <=> 11-Deoxycortisol. 17alpha-Hydroxyprogesterone + [Reduced NADPH---hemoprotein reductase] + Oxygen <=> 11-Deoxycortisol + [Oxidized NADPH---hemoprotein reductase] + H2O (R03326, EC 1.14.14.16). Catalysed by steroid 21-monooxygenase: 110478274.
(3) 11-Deoxycortisol <=> Cortisol. 11-Deoxycortisol + 2 Reduced ferredoxin + Oxygen + 2 H+ <=> Cortisol + 2 Oxidized ferredoxin + H2O (R02843, EC 1.14.15.4). Catalysed by steroid 11beta-monooxygenase: 110479458.
(4) Cortisol <=> Cortisone. Cortisol + NAD+ <=> Cortisone + NADH + H+ (R02834, EC 1.1.1.-). Catalysed by corticosteroid 11-beta-dehydrogenase isozyme 2: HSD11B2 (110476218). Alternatively: Cortisol + NADP+ <=> Cortisone + NADPH + H+ (R02836, EC 1.1.1.146). Catalysed by corticosteroid 11-beta-dehydrogenase isozyme 1: 110475377, 110475385, HSD11B1L (110475766).

Urea cycle (module M00029, complete in this genome)
(1) Ammonia <=> Carbamoyl phosphate. 2 ATP + Ammonia + CO2 + H2O <=> 2 ADP + Orthophosphate + Carbamoyl phosphate (R00149, EC 6.3.4.16). Catalysed by carbamoyl-phosphate synthase (ammonia): CPS1 (110471694).
(2) Carbamoyl phosphate + L-Ornithine <=> L-Citrulline. Carbamoyl phosphate + L-Ornithine <=> Orthophosphate + L-Citrulline (R01398, EC 2.1.3.3). Catalysed by ornithine carbamoyltransferase: OTC (110483257).
(3) L-Citrulline + L-Aspartate <=> N-(L-Arginino)succinate. ATP + L-Citrulline + L-Aspartate <=> AMP + Diphosphate + N-(L-Arginino)succinate (R01954, EC 6.3.4.5). Catalysed by argininosuccinate synthase: ASS1 (110482289).
(4) N-(L-Arginino)succinate <=> L-Arginine + Fumarate. N-(L-Arginino)succinate <=> Fumarate + L-Arginine (R01086, EC 4.3.2.1). Catalysed by argininosuccinate lyase: ASL (110482095).
(5) L-Arginine <=> L-Ornithine + Urea. L-Arginine + H2O <=> L-Ornithine + Urea (R00551, EC 3.5.3.1). Catalysed by arginase: ARG2 (110473997).

Guanine ribonucleotide biosynthesis, IMP => GDP,GTP (module M00050, complete in this genome)
(1) IMP <=> Xanthosine 5'-phosphate. IMP + NAD+ + H2O <=> Xanthosine 5'-phosphate + NADH + H+ (R01130, EC 1.1.1.205). Catalysed by IMP dehydrogenase: IMPDH2 (110470976), IMPDH1 (110479579).
(2) Xanthosine 5'-phosphate <=> GMP. ATP + Xanthosine 5'-phosphate + Ammonia <=> AMP + Diphosphate + GMP (R01230, EC 6.3.5.2). Catalysed by GMP synthase (glutamine-hydrolysing): GMPS (110476125). Alternatively: ATP + Xanthosine 5'-phosphate + L-Glutamine + H2O <=> AMP + Diphosphate + GMP + L-Glutamate (R01231, EC 6.3.5.2). Catalysed by GMP synthase (glutamine-hydrolysing): GMPS.
(3) GMP <=> GDP. ATP + GMP <=> ADP + GDP (R00332, EC 2.7.4.8). Catalysed by guanylate kinase: GUK1 (110475707).
(4) GDP <=> GTP. ATP + GDP <=> ADP + GTP (R00330, EC 2.7.4.6). Catalysed by nucleoside-diphosphate kinase: NME3, NME6, NME7, 110482680, NME2, 116183102; adenylate/nucleoside-diphosphate kinase: AK9.

Pyrimidine ribonucleotide biosynthesis, UMP => UDP/UTP,CDP/CTP (module M00052, complete in this genome)
(1) UMP <=> UDP. ATP + UMP <=> ADP + UDP (R00158, EC 2.7.4.14). Catalysed by UMP-CMP kinase: CMPK1 (110469862); UMP-CMP kinase 2, mitochondrial: CMPK2 (110482182).
(2) UDP <=> UTP. ATP + UDP <=> ADP + UTP (R00156, EC 2.7.4.6). Catalysed by nucleoside-diphosphate kinase: NME3, NME6, NME7, 110482680, NME2, 116183102; adenylate/nucleoside-diphosphate kinase: AK9.
(3) UTP <=> CTP. ATP + UTP + Ammonia <=> ADP + Orthophosphate + CTP (R00571, EC 6.3.4.2). Catalysed by CTP synthase: CTPS2 (110471608), CTPS1 (110484267). Alternatively: ATP + UTP + L-Glutamine + H2O <=> ADP + Orthophosphate + CTP + L-Glutamate (R00573, EC 6.3.4.2). Catalysed by CTP synthase: CTPS2, CTPS1.
(4) CTP <=> CDP. ATP + CDP <=> ADP + CTP (R00570, EC 2.7.4.6). Catalysed by nucleoside-diphosphate kinase: NME3, NME6, NME7, 110482680, NME2, 116183102; adenylate/nucleoside-diphosphate kinase: AK9.

C1-unit interconversion, eukaryotes (module M00141, complete in this genome)
(1) Tetrahydrofolate <=> 5,10-Methylenetetrahydrofolate. 5,10-Methylenetetrahydrofolate + Glycine + H2O <=> Tetrahydrofolate + L-Serine (R00945, EC 2.1.2.1). Catalysed by glycine hydroxymethyltransferase: SHMT2 (110477069), SHMT1 (110481486).
(2) 5,10-Methylenetetrahydrofolate <=> 5,10-Methenyltetrahydrofolate. 5,10-Methylenetetrahydrofolate + NADP+ <=> 5,10-Methenyltetrahydrofolate + NADPH (R01220, EC 1.5.1.5). Catalysed by methylenetetrahydrofolate dehydrogenase (NADP+) / methenyltetrahydrofolate cyclohydrolase / formyltetrahydrofolate synthetase: MTHFD1 (110484120). Alternatively: 5,10-Methylenetetrahydrofolate + NAD+ <=> 5,10-Methenyltetrahydrofolate + NADH (R01218, EC 1.5.1.15). Catalysed by methylenetetrahydrofolate dehydrogenase(NAD+) / 5,10-methenyltetrahydrofolate cyclohydrolase: 110470132, MTHFD2 (110480183).
(3) 5,10-Methenyltetrahydrofolate <=> 10-Formyltetrahydrofolate. 5,10-Methenyltetrahydrofolate + H2O <=> 10-Formyltetrahydrofolate + H+ (R01655, EC 3.5.4.9). Catalysed by methylenetetrahydrofolate dehydrogenase (NADP+) / methenyltetrahydrofolate cyclohydrolase / formyltetrahydrofolate synthetase: MTHFD1; methylenetetrahydrofolate dehydrogenase(NAD+) / 5,10-methenyltetrahydrofolate cyclohydrolase: 110470132, MTHFD2.
(4) 10-Formyltetrahydrofolate <=> Tetrahydrofolate. Tetrahydrofolate + Formate + ATP <=> ADP + Orthophosphate + 10-Formyltetrahydrofolate (R00943, EC 6.3.4.3). Catalysed by methylenetetrahydrofolate dehydrogenase (NADP+) / methenyltetrahydrofolate cyclohydrolase / formyltetrahydrofolate synthetase: MTHFD1; monofunctional C1-tetrahydrofolate synthase, mitochondrial: MTHFD1L (110476032).

Catecholamine biosynthesis, tyrosine => dopamine => noradrenaline => adrenaline (module M00042, complete in this genome)
(1) L-Tyrosine <=> 3,4-Dihydroxy-L-phenylalanine. L-Tyrosine + Oxygen <=> 3,4-Dihydroxy-L-phenylalanine + H2O (R00731, EC 1.14.18.1). Catalysed by tyrosinase: TYR (110478390). Alternatively: Tetrahydrobiopterin + L-Tyrosine + Oxygen <=> 3,4-Dihydroxy-L-phenylalanine + Dihydrobiopterin + H2O (R01815, EC 1.14.16.2). Catalysed by tyrosine 3-monooxygenase: TH (110468651), 110473828.
(2) 3,4-Dihydroxy-L-phenylalanine <=> Dopamine. 3,4-Dihydroxy-L-phenylalanine <=> Dopamine + CO2 (R02080, EC 4.1.1.28). Catalysed by aromatic-L-amino-acid/L-tryptophan decarboxylase: DDC (110479536).
(3) Dopamine <=> L-Noradrenaline. Dopamine + 2 Ascorbate + Oxygen <=> L-Noradrenaline + 2 Monodehydroascorbate + H2O (R02535, EC 1.14.17.1). Catalysed by dopamine beta-monooxygenase: DBH (110477727).
(4) L-Noradrenaline <=> L-Adrenaline. S-Adenosyl-L-methionine + L-Noradrenaline <=> S-Adenosyl-L-homocysteine + L-Adrenaline (R02533, EC 2.1.1.28). Catalysed by phenylethanolamine N-methyltransferase: PNMT (110471932).

Tyrosine degradation, tyrosine => homogentisate (module M00044, complete in this genome)
(1) L-Tyrosine <=> 3-(4-Hydroxyphenyl)pyruvate. L-Tyrosine + 2-Oxoglutarate <=> 3-(4-Hydroxyphenyl)pyruvate + L-Glutamate (R00734, EC 2.6.1.1, 2.6.1.5). Catalysed by tyrosine aminotransferase: TAT; aspartate aminotransferase, cytoplasmic: GOT1 (110473684); aspartate aminotransferase, mitochondrial: GOT2 (110476281).
(2) 3-(4-Hydroxyphenyl)pyruvate <=> Homogentisate. 3-(4-Hydroxyphenyl)pyruvate + Oxygen <=> Homogentisate + CO2 (R02521, EC 1.13.11.27). Catalysed by 4-hydroxyphenylpyruvate dioxygenase: HPD (110471749).
(3) Homogentisate <=> 4-Maleylacetoacetate. Homogentisate + Oxygen <=> 4-Maleylacetoacetate (R02519, EC 1.13.11.5). Catalysed by homogentisate 1,2-dioxygenase: HGD (110480770).
(4) 4-Maleylacetoacetate <=> 4-Fumarylacetoacetate (R03181, EC 5.2.1.2). Catalysed by maleylacetoacetate isomerase: GSTZ1 (110477247).
(5) 4-Fumarylacetoacetate <=> Acetoacetate + Fumarate. Acetoacetate + Fumarate <=> 4-Fumarylacetoacetate + H2O (R01364, EC 3.7.1.2). Catalysed by fumarylacetoacetase: FAH (110474290).

Coenzyme A biosynthesis, pantothenate => CoA (module M00120, complete in this genome)
(1) Pantothenate <=> D-4'-Phosphopantothenate. ATP + Pantothenate <=> ADP + D-4'-Phosphopantothenate (R03018, EC 2.7.1.33). Catalysed by type II pantothenate kinase: PANK3 (110469664), PANK2 (110473319), PANK1 (110475338).
(2) D-4'-Phosphopantothenate <=> (R)-4'-Phosphopantothenoyl-L-cysteine. ATP + D-4'-Phosphopantothenate + L-Cysteine <=> AMP + Diphosphate + (R)-4'-Phosphopantothenoyl-L-cysteine (R04230, EC 6.3.2.51). Catalysed by phosphopantothenate---cysteine ligase (ATP): PPCS (110474448).
(3) (R)-4'-Phosphopantothenoyl-L-cysteine <=> Pantetheine 4'-phosphate. (R)-4'-Phosphopantothenoyl-L-cysteine <=> Pantetheine 4'-phosphate + CO2 (R03269, EC 4.1.1.36). Catalysed by phosphopantothenoylcysteine decarboxylase: PPCDC (110479737).
(4) Pantetheine 4'-phosphate <=> Dephospho-CoA. ATP + Pantetheine 4'-phosphate <=> Diphosphate + Dephospho-CoA (R03035, EC 2.7.7.3). Catalysed by phosphopantetheine adenylyltransferase / dephospho-CoA kinase: COASY (110471885).
(5) Dephospho-CoA <=> CoA. ATP + Dephospho-CoA <=> ADP + CoA (R00130, EC 2.7.1.24). Catalysed by phosphopantetheine adenylyltransferase / dephospho-CoA kinase: COASY.

Sphingosine biosynthesis (module M00099, complete in this genome)
(1) Palmitoyl-CoA <=> 3-Dehydrosphinganine. Palmitoyl-CoA + L-Serine <=> 3-Dehydrosphinganine + CoA + CO2 (R01281, EC 2.3.1.50). Catalysed by serine palmitoyltransferase: SPTLC3 (110469257), SPTLC1 (110470624), SPTLC2 (110477252).
(2) 3-Dehydrosphinganine <=> Sphinganine. Sphinganine + NADP+ <=> 3-Dehydrosphinganine + NADPH + H+ (R02978, EC 1.1.1.102). Catalysed by 3-dehydrosphinganine reductase: KDSR (110470704).
(3) Sphinganine <=> Dihydroceramide. Acyl-CoA + Sphinganine <=> CoA + Dihydroceramide (R06517, EC 2.3.1.291, 2.3.1.297, 2.3.1.298, 2.3.1.299). Catalysed by sphingoid base N-stearoyltransferase: CERS1 (110478333); sphingoid base N-palmitoyltransferase: CERS6 (110472763), CERS5 (110478539); very-long-chain ceramide synthase: CERS4 (110469450), CERS2 (110476809); very-long-chain ceramide synthase / ultra-long-chain ceramide synthase: CERS3 (110482993).
(4) Dihydroceramide <=> N-Acylsphingosine. Dihydroceramide + 2 Ferrocytochrome b5 + Oxygen + 2 H+ <=> N-Acylsphingosine + 2 Ferricytochrome b5 + 2 H2O (R06519, EC 1.14.19.17). Catalysed by sphingolipid 4-desaturase/C4-monooxygenase: DEGS2 (110481160), DEGS1 (110483217).
(5) N-Acylsphingosine <=> Sphingosine. N-Acylsphingosine + H2O <=> Fatty acid + Sphingosine (R01494, EC 3.5.1.23). Catalysed by alkaline ceramidase: ACER2 (110473162), ACER1 (110478011); acid ceramidase: ASAH1 (110474653); neutral ceramidase: ASAH2 (110474005).

N-glycan precursor trimming (module M00073, complete in this genome)
(1) (Glc)3 (GlcNAc)2 (Man)9 (Asn)1 <=> (Glc)2 (GlcNAc)2 (Man)9 (Asn)1. H2O + G00009 <=> beta-D-Glucose + G00171 (R05979, EC 3.2.1.106). Catalysed by mannosyl-oligosaccharide glucosidase: MOGS (110468700).
(2) (Glc)2 (GlcNAc)2 (Man)9 (Asn)1 <=> (Glc)1 (GlcNAc)2 (Man)9 (Asn)1. H2O + G00171 <=> D-Glucose + G00010 (R05980, EC 3.2.1.207). Catalysed by mannosyl-oligosaccharide alpha-1,3-glucosidase: GANAB (110478864).
(3) (Glc)1 (GlcNAc)2 (Man)9 (Asn)1 <=> (GlcNAc)2 (Man)9 (Asn)1. H2O + G00010 <=> D-Glucose + G00011 (R05981, EC 3.2.1.207). Catalysed by mannosyl-oligosaccharide alpha-1,3-glucosidase: GANAB.
(4) (GlcNAc)2 (Man)9 (Asn)1 <=> (GlcNAc)2 (Man)8 (Asn)1. H2O + G00011 <=> D-Mannose + G10694 (R06722, EC 3.2.1.209). Catalysed by endoplasmic reticulum Man9GlcNAc2 1,2-alpha-mannosidase: MAN1B1 (110472180).
(5) (GlcNAc)2 (Man)8 (Asn)1 <=> (GlcNAc)2 (Man)5 (Asn)1. G10694 + 3 H2O <=> G00012 + 3 D-Mannose (R12479, EC 3.2.1.113). Catalysed by mannosyl-oligosaccharide alpha-1,2-mannosidase: MAN1C1 (110472867), MAN1A1 (110479685), MAN1A2 (110480834).

Keratan sulfate degradation (module M00079, complete in this genome)
(1) Keratan sulfate <=> (Gal)2 (GlcNAc)2 (S)3. Reaction R07805. No gene is listed for this step.
(2) (Gal)2 (GlcNAc)2 (S)3 <=> (Gal)2 (GlcNAc)2 (S)2. G01945 + H2O <=> G01977 + Sulfate (R07806, EC 3.1.6.4). Catalysed by N-acetylgalactosamine-6-sulfatase: GALNS (110468778).
(3) (Gal)2 (GlcNAc)2 (S)2 <=> (Gal)1 (GlcNAc)2 (S)2. G01977 + H2O <=> G13073 + D-Galactose (R07807, EC 3.2.1.23). Catalysed by beta-galactosidase: GLB1 (110471048).
(4) (Gal)1 (GlcNAc)2 (S)2 <=> (Gal)1 (GlcNAc)2 (S)1. G13073 + H2O <=> G13074 + Sulfate (R07808, EC 3.1.6.14). Catalysed by N-acetylglucosamine-6-sulfatase: GNS.
(5) (Gal)1 (GlcNAc)2 (S)1 <=> (Gal)1 (GlcNAc)1 (S)1. G13074 + H2O <=> G01391 + N-Acetyl-D-glucosamine (R07809, EC 3.2.1.52). Catalysed by hexosaminidase: HEXB (110471280), HEXA (110483948).
* Alternative to steps 4-5: (Gal)1 (GlcNAc)2 (S)2 <=> (Gal)1 (GlcNAc)1 (S)1. G13073 + H2O <=> G01391 + N-Acetyl-D-glucosamine 6-sulfate (R07810, EC 3.2.1.52). Catalysed by hexosaminidase: HEXB, HEXA.

Molybdenum cofactor biosynthesis, GTP => molybdenum cofactor (module M00880, complete in this genome)
(1) GTP <=> (8S)-3',8-Cyclo-7,8-dihydroguanosine 5'-triphosphate. GTP + S-Adenosyl-L-methionine + Reduced acceptor <=> (8S)-3',8-Cyclo-7,8-dihydroguanosine 5'-triphosphate + 5'-Deoxyadenosine + L-Methionine + Acceptor (R09394, EC 4.1.99.22). Catalysed by GTP 3',8-cyclase / cyclic pyranopterin monophosphate synthase: MOCS1 (110476640).
(2) (8S)-3',8-Cyclo-7,8-dihydroguanosine 5'-triphosphate <=> Precursor Z. (8S)-3',8-Cyclo-7,8-dihydroguanosine 5'-triphosphate + H2O <=> Precursor Z + Diphosphate (R11372, EC 4.6.1.17). Catalysed by GTP 3',8-cyclase / cyclic pyranopterin monophosphate synthase: MOCS1.
(3) Precursor Z <=> Molybdopterin. Precursor Z + 2 Thiocarboxy-[sulfur-carrier protein] <=> Molybdopterin + 2 Sulfur-carrier protein (R09395, EC 2.8.1.12). Catalysed by molybdopterin synthase catalytic subunit: 110483758.
(4) Molybdopterin <=> Adenylated molybdopterin. ATP + Molybdopterin <=> Diphosphate + Adenylated molybdopterin (R09726, EC 2.7.7.75). Catalysed by gephyrin: GPHN (110473988).
(5) Adenylated molybdopterin <=> Molybdoenzyme molybdenum cofactor. Adenylated molybdopterin + Molybdate <=> Molybdoenzyme molybdenum cofactor + AMP + H2O (R09735, EC 2.10.1.1). Catalysed by gephyrin: GPHN.

Guanine ribonucleotide degradation, GMP => Urate (module M00959, complete in this genome)
(1) GMP <=> Guanosine. GMP + H2O <=> Guanosine + Orthophosphate (R01227, EC 3.1.3.5). Catalysed by 5'-nucleotidase: NT5C1B, 110468663, NT5C2, NT5C1A, 110478296, NT5M, NT5C; 5'-nucleotidase: NT5E.
(2) Guanosine <=> Guanine. Guanosine + Orthophosphate <=> Guanine + alpha-D-Ribose 1-phosphate (R02147, EC 2.4.2.1). Catalysed by purine-nucleoside phosphorylase: 110476217, PNP; purine-nucleoside/S-methyl-5'-thioadenosine phosphorylase / adenosine deaminase: LACC1.
(3) Guanine <=> Xanthine. Guanine + H2O <=> Xanthine + Ammonia (R01676, EC 3.5.4.3). Catalysed by guanine deaminase: GDA (110476503).
(4) Xanthine <=> Urate. Reaction R02103 (XDH), as in step 7 of module M00958. Alternatively: Reaction R02107 (XDH), as in step 7 of module M00958.

CMP-Neu5Ac/Neu5Gc biosynthesis, animals, UDP-GlcNAc => CMP-Neu5Ac => CMP-Neu5Gc (module M00955, complete in this genome)
(1) UDP-N-acetyl-alpha-D-glucosamine <=> N-Acetyl-D-mannosamine. UDP-N-acetyl-alpha-D-glucosamine + H2O <=> N-Acetyl-D-mannosamine + UDP (R00414, EC 3.2.1.183). Catalysed by bifunctional UDP-N-acetylglucosamine 2-epimerase / N-acetylmannosamine kinase: GNE (110472305).
(2) N-Acetyl-D-mannosamine <=> N-Acetyl-D-mannosamine 6-phosphate. ATP + N-Acetyl-D-mannosamine <=> ADP + N-Acetyl-D-mannosamine 6-phosphate (R02705, EC 2.7.1.60). Catalysed by bifunctional UDP-N-acetylglucosamine 2-epimerase / N-acetylmannosamine kinase: GNE.
(3) N-Acetyl-D-mannosamine 6-phosphate <=> N-Acetylneuraminate 9-phosphate. N-Acetylneuraminate 9-phosphate + Orthophosphate <=> N-Acetyl-D-mannosamine 6-phosphate + Phosphoenolpyruvate + H2O (R04435, EC 2.5.1.56, 2.5.1.57). Catalysed by sialic acid synthase: NANS (110472303).
(4) N-Acetylneuraminate 9-phosphate <=> N-Acetylneuraminate. N-Acetylneuraminate 9-phosphate + H2O <=> N-Acetylneuraminate + Orthophosphate (R01805, EC 3.1.3.29). Catalysed by N-acylneuraminate-9-phosphatase: NANP (110469408).
(5) N-Acetylneuraminate <=> CMP-N-acetylneuraminate. CTP + N-Acetylneuraminate <=> Diphosphate + CMP-N-acetylneuraminate (R01117, EC 2.7.7.43). Catalysed by N-acylneuraminate/3-deoxy-D-glycero-D-galacto-nononate cytidylyltransferase: CMAS (110475217).
(6) CMP-N-acetylneuraminate <=> CMP-N-glycoloylneuraminate. Reaction R01115. No gene is listed for this step.

Thyroid hormone biosynthesis, tyrosine => triiodothyronine/thyroxine (module M00043, complete in this genome)
(1) L-Tyrosine <=> 3-Iodo-L-tyrosine. Hydroiodic acid + 3-Iodo-L-tyrosine <=> Iodine + L-Tyrosine (R03539, EC 1.11.1.8). Catalysed by thyroid peroxidase: TPO (110482186).
(2) 3-Iodo-L-tyrosine <=> 3,5-Diiodo-L-tyrosine. Hydroiodic acid + 3,5-Diiodo-L-tyrosine <=> 3-Iodo-L-tyrosine + Iodine (R03973, EC 1.11.1.8). Catalysed by thyroid peroxidase: TPO.
(3) 3,5-Diiodo-L-tyrosine <=> Triiodothyronine. 3-Iodo-L-tyrosine + 3,5-Diiodo-L-tyrosine + Hydrogen peroxide <=> Triiodothyronine + Dehydroalanine + 2 H2O (R03953, EC 1.11.1.8). Catalysed by thyroid peroxidase: TPO.
(4) From the product of step 2: 3,5-Diiodo-L-tyrosine <=> Thyroxine. 2 3,5-Diiodo-L-tyrosine + Hydrogen peroxide <=> Thyroxine + Dehydroalanine + 2 H2O (R03208, EC 1.11.1.8). Catalysed by thyroid peroxidase: TPO.

Methionine degradation (module M00035, complete in this genome)
(1) L-Methionine <=> S-Adenosyl-L-methionine. Reaction R00177 (MAT1A, MAT2A, MAT2B), as in step 1 of module M00034.
(2) S-Adenosyl-L-methionine <=> S-Adenosyl-L-homocysteine. S-Adenosyl-L-methionine + DNA cytosine <=> S-Adenosyl-L-homocysteine + 5-Methylcytosine in DNA (R04858, EC 2.1.1.37). Catalysed by DNA (cytosine-5)-methyltransferase 1: DNMT1 (110481143); DNA (cytosine-5)-methyltransferase 3: DNMT3A (110478497).
(3) S-Adenosyl-L-homocysteine <=> L-Homocysteine. S-Adenosyl-L-homocysteine + H2O <=> Adenosine + L-Homocysteine (R00192, EC 3.13.2.1). Catalysed by adenosylhomocysteinase: AHCYL2 (110467782), AHCYL1 (110469145), AHCY (110475931), AHCY (110479206), 110482664.
(4) L-Serine + L-Homocysteine <=> L-Cystathionine. L-Serine + L-Homocysteine <=> L-Cystathionine + H2O (R01290, EC 4.2.1.22). Catalysed by cystathionine beta-synthase: 110479435, 110479436.

Adenine ribonucleotide biosynthesis, IMP => ADP,ATP (module M00049, complete in this genome)
(1) IMP <=> N6-(1,2-Dicarboxyethyl)-AMP. GTP + IMP + L-Aspartate <=> GDP + Orthophosphate + N6-(1,2-Dicarboxyethyl)-AMP (R01135, EC 6.3.4.4). Catalysed by adenylosuccinate synthase: ADSS1 (110469799), ADSS2 (110481667).
(2) N6-(1,2-Dicarboxyethyl)-AMP <=> AMP. N6-(1,2-Dicarboxyethyl)-AMP <=> Fumarate + AMP (R01083, EC 4.3.2.2). Catalysed by adenylosuccinate lyase: ADSL (110483055).
(3) AMP => ADP. ATP + AMP <=> 2 ADP (R00127, EC 2.7.4.3). Catalysed by adenylate kinase: AK5 (110469189), AK4 (110473242), AK2 (110475341), AK8 (110477610), AK7 (110481151), AK1 (110482308); adenylate kinase: AK6 (110482516); adenylate/nucleoside-diphosphate kinase: AK9. Alternatively: Nucleoside triphosphate + AMP <=> NDP + ADP (R00333, EC 2.7.4.10). Catalysed by nucleoside-triphosphate--adenylate kinase: AK3 (110471250).
(4) ADP <=> ATP. ATP + NDP <=> ADP + Nucleoside triphosphate (R00331, EC 2.7.4.6). Catalysed by nucleoside-diphosphate kinase: NME3, NME6, NME7, 110482680, NME2, 116183102; adenylate/nucleoside-diphosphate kinase: AK9.

Inositol phosphate metabolism, PI=> PIP2 => Ins(1,4,5)P3 => Ins(1,3,4,5)P4 (module M00130, complete in this genome)
(1) 1-Phosphatidyl-D-myo-inositol <=> 1-Phosphatidyl-1D-myo-inositol 4-phosphate. ATP + 1-Phosphatidyl-D-myo-inositol <=> ADP + 1-Phosphatidyl-1D-myo-inositol 4-phosphate (R03361, EC 2.7.1.67). Catalysed by phosphatidylinositol 4-kinase A: PI4KA (110481346); phosphatidylinositol 4-kinase type 2: PI4K2A (110473677), PI4K2B (110484022); phosphatidylinositol 4-kinase B: PI4KB (110476923).
(2) 1-Phosphatidyl-1D-myo-inositol 4-phosphate <=> 1-Phosphatidyl-D-myo-inositol 4,5-bisphosphate. ATP + 1-Phosphatidyl-1D-myo-inositol 4-phosphate <=> ADP + 1-Phosphatidyl-D-myo-inositol 4,5-bisphosphate (R03469, EC 2.7.1.68). Catalysed by 1-phosphatidylinositol-4-phosphate 5-kinase: PIP5K1C (110469460), PIP5K1B (110470676), PIP5K1A (110476879).
(3) 1-Phosphatidyl-D-myo-inositol 4,5-bisphosphate <=> D-myo-Inositol 1,4,5-trisphosphate. 1-Phosphatidyl-D-myo-inositol 4,5-bisphosphate + H2O <=> D-myo-Inositol 1,4,5-trisphosphate + 1,2-Diacyl-sn-glycerol (R03435, EC 3.1.4.11). Catalysed by phosphatidylinositol phospholipase C, gamma-1: PLCG1 (110469274), 110475168; phosphatidylinositol phospholipase C, delta: PLCD4 (110468342), PLCD3 (110475601), PLCD1 (110484535); phosphatidylinositol phospholipase C, beta: PLCB4 (110475845), PLCB1 (110475847), PLCB2 (110484995); phosphatidylinositol phospholipase C, gamma-2: PLCG2 (110476350); phosphatidylinositol phospholipase C, epsilon: PLCE1 (110475436); phosphatidylinositol phospholipase C, zeta: PLCZ1 (110472993); phosphatidylinositol phospholipase C, eta: PLCH2 (110470331), PLCH1 (110476118).
(4) D-myo-Inositol 1,4,5-trisphosphate <=> 1D-myo-Inositol 1,3,4,5-tetrakisphosphate. ATP + D-myo-Inositol 1,4,5-trisphosphate <=> ADP + 1D-myo-Inositol 1,3,4,5-tetrakisphosphate (R03433, EC 2.7.1.127). Catalysed by 1D-myo-inositol-triphosphate 3-kinase: ITPKA (110472105), ITPKB (110473969).

Inositol phosphate metabolism, Ins(1,3,4,5)P4 => Ins(1,3,4)P3 => myo-inositol (module M00131, complete in this genome)
(1) 1D-myo-Inositol 1,3,4,5-tetrakisphosphate <=> 1D-myo-Inositol 1,3,4-trisphosphate. 1D-myo-Inositol 1,3,4,5-tetrakisphosphate + H2O <=> 1D-myo-Inositol 1,3,4-trisphosphate + Orthophosphate (R03430, EC 3.1.3.56). Catalysed by inositol polyphosphate 5-phosphatase INPP5A: INPP5A (110477043); inositol polyphosphate 5-phosphatase INPP5J/K: INPP5J (110473850), INPP5K (110482081).
(2) 1D-myo-Inositol 1,3,4-trisphosphate <=> D-myo-Inositol 3,4-bisphosphate. 1D-myo-Inositol 1,3,4-trisphosphate + H2O <=> D-myo-Inositol 3,4-bisphosphate + Orthophosphate (R03427, EC 3.1.3.57). Catalysed by inositol polyphosphate 1-phosphatase: INPP1 (110482129).
(3) D-myo-Inositol 3,4-bisphosphate <=> 1D-myo-Inositol 3-phosphate. D-myo-Inositol 3,4-bisphosphate + H2O <=> 1D-myo-Inositol 3-phosphate + Orthophosphate (R04372, EC 3.1.3.66). Catalysed by inositol polyphosphate-4-phosphatase: INPP4B (110468509), INPP4A (110479351).
(4) 1D-myo-Inositol 3-phosphate <=> myo-Inositol. 1D-myo-Inositol 3-phosphate + H2O <=> myo-Inositol + Orthophosphate (R01187, EC 3.1.3.25). Catalysed by myo-inositol-1(or 4)-monophosphatase: IMPA2 (110469232), IMPA1 (110481789).

Melatonin biosynthesis, animals, tryptophan => serotonin => melatonin (module M00037, complete in this genome)
(1) L-Tryptophan <=> 5-Hydroxy-L-tryptophan. Tetrahydrobiopterin + L-Tryptophan + Oxygen <=> 5-Hydroxy-L-tryptophan + Dihydrobiopterin + H2O (R01814, EC 1.14.16.4). Catalysed by tryptophan 5-monooxygenase: TPH1 (110468084), TPH2 (110469834).
(2) 5-Hydroxy-L-tryptophan <=> Serotonin. 5-Hydroxy-L-tryptophan <=> Serotonin + CO2 (R02701, EC 4.1.1.28). Catalysed by aromatic-L-amino-acid/L-tryptophan decarboxylase: DDC.
(3) Serotonin <=> N-Acetylserotonin. Acetyl-CoA + Serotonin <=> CoA + N-Acetylserotonin (R02911, EC 2.3.1.87). Catalysed by arylalkylamine N-acetyltransferase: AANAT (110476573).
(4) N-Acetylserotonin <=> Melatonin. S-Adenosyl-L-methionine + N-Acetylserotonin <=> S-Adenosyl-L-homocysteine + Melatonin (R03130, EC 2.1.1.4). Catalysed by acetylserotonin O-methyltransferase: ASMT (110479371).

Histidine degradation, histidine => N-formiminoglutamate => glutamate (module M00045, complete in this genome)
(1) L-Histidine <=> Urocanate. L-Histidine <=> Urocanate + Ammonia (R01168, EC 4.3.1.3). Catalysed by histidine ammonia-lyase: HAL (110469337).
(2) Urocanate <=> 4-Imidazolone-5-propanoate. 4-Imidazolone-5-propanoate <=> Urocanate + H2O (R02914, EC 4.2.1.49). Catalysed by urocanate hydratase: UROC1 (110471248).
(3) 4-Imidazolone-5-propanoate <=> N-Formimino-L-glutamate. 4-Imidazolone-5-propanoate + H2O <=> N-Formimino-L-glutamate (R02288, EC 3.5.2.7). Catalysed by imidazolonepropionase: AMDHD1 (110469384).
(4) N-Formimino-L-glutamate <=> N-Formyl-L-glutamate. Reaction R02286. No gene is listed for this step.
(5) N-Formyl-L-glutamate <=> L-Glutamate. Reaction R00525. No gene is listed for this step.
* Alternative to steps 4-5: N-Formimino-L-glutamate <=> L-Glutamate. 5-Formiminotetrahydrofolate + L-Glutamate <=> Tetrahydrofolate + N-Formimino-L-glutamate (R02287, EC 2.1.2.5). Catalysed by glutamate formiminotransferase / formiminotetrahydrofolate cyclodeaminase: FTCD (110479762).

Glycine cleavage system (module M00621, complete in this genome)
(1) Glycine + Lipoylprotein <=> [Protein]-S8-aminomethyldihydrolipoyllysine + CO2 (R03425, EC 1.4.4.2). Catalysed by glycine cleavage system P protein (glycine dehydrogenase): GLDC (110471242).
(2) [Protein]-S8-aminomethyldihydrolipoyllysine + Tetrahydrofolate <=> Dihydrolipoylprotein + 5,10-Methylenetetrahydrofolate + Ammonia (R04125, EC 2.1.2.10). Catalysed by glycine cleavage system T protein (aminomethyltransferase): AMT (110469958).
(3) Dihydrolipoylprotein <=> Lipoylprotein. Dihydrolipoylprotein + NAD+ <=> Lipoylprotein + NADH + H+ (R03815, EC 1.8.1.4). Catalysed by dihydrolipoyl dehydrogenase: DLD.
(4) From the substrate of step 2: Glycine + Tetrahydrofolate <=> Ammonia + 5,10-Methylenetetrahydrofolate. Glycine + Tetrahydrofolate + NAD+ <=> 5,10-Methylenetetrahydrofolate + Ammonia + CO2 + NADH + H+ (R01221, EC 1.4.1.27). Catalysed by glycine cleavage system P protein (glycine dehydrogenase): GLDC; dihydrolipoyl dehydrogenase: DLD; glycine cleavage system T protein (aminomethyltransferase): AMT; glycine cleavage system H protein: GCSH (110476346).

Galactose degradation, Leloir pathway, galactose => alpha-D-glucose-1P (module M00632, complete in this genome)
(1) D-Galactose <=> alpha-D-Galactose (R10619, EC 5.1.3.3). Catalysed by aldose 1-epimerase: GALM (110474842).
(2) alpha-D-Galactose <=> alpha-D-Galactose 1-phosphate. ATP + alpha-D-Galactose <=> ADP + alpha-D-Galactose 1-phosphate (R01092, EC 2.7.1.6). Catalysed by galactokinase: GALK1 (110476565).
(3) alpha-D-Galactose 1-phosphate + UDP-glucose <=> UDP-alpha-D-galactose + D-Glucose 1-phosphate. UDP-glucose + alpha-D-Galactose 1-phosphate <=> D-Glucose 1-phosphate + UDP-alpha-D-galactose (R00955, EC 2.7.7.12). Catalysed by UDPglucose--hexose-1-phosphate uridylyltransferase: GALT (110484145).
(4) UDP-alpha-D-galactose <=> UDP-glucose. UDP-glucose <=> UDP-alpha-D-galactose (R00291, EC 5.1.3.2). Catalysed by UDP-glucose 4-epimerase: GALE (110475328).

Sulfoglycolipids biosynthesis, ceramide/1-alkyl-2-acylglycerol => sulfatide/seminolipid (module M00067, complete in this genome)
(1) N-Acylsphingosine <=> Galactosylceramide. UDP-alpha-D-galactose + N-Acylsphingosine <=> UDP + Galactosylceramide (R01500, EC 2.4.1.47). Catalysed by ceramide galactosyltransferase: UGT8 (110471176), 110480032.
(2) Galactosylceramide <=> Sulfatide. 3'-Phosphoadenylyl sulfate + Galactosylceramide <=> Adenosine 3',5'-bisphosphate + Sulfatide (R04017, EC 2.8.2.11). Catalysed by galactosylceramide sulfotransferase: GAL3ST1 (110474128).
(3) New starting compound: 1-Alkyl-2-acylglycerol <=> Galactosyl-1-alkyl-2-acylglycerol. 1-Alkyl-2-acylglycerol + UDP-alpha-D-galactose <=> Galactosyl-1-alkyl-2-acylglycerol + UDP (R10804, EC 2.4.1.47). Catalysed by ceramide galactosyltransferase: UGT8, 110480032.
(4) Galactosyl-1-alkyl-2-acylglycerol <=> Seminolipid. 3'-Phosphoadenylyl sulfate + Galactosyl-1-alkyl-2-acylglycerol <=> Adenosine 3',5'-bisphosphate + Seminolipid (R10805, EC 2.8.2.11). Catalysed by galactosylceramide sulfotransferase: GAL3ST1.

Dermatan sulfate degradation (module M00076, complete in this genome)
(1) Dermatan sulfate <=> (GalNAc)2 (GlcA)1 (LIdoA)1 (S)3. Reaction R07820. No gene is listed for this step.
(2) (GalNAc)2 (GlcA)1 (LIdoA)1 (S)3 <=> (GalNAc)2 (GlcA)1 (LIdoA)1 (S)2. G13041 + H2O <=> G13042 + Sulfate (R07821, EC 3.1.6.13). Catalysed by iduronate 2-sulfatase: IDS.
(3) (GalNAc)2 (GlcA)1 (LIdoA)1 (S)2 <=> (GalNAc)2 (GlcA)1 (S)2. G13042 + H2O <=> G12336 + L-Iduronic acid (R07822, EC 3.2.1.76). Catalysed by L-iduronidase: IDUA.
(4) (GalNAc)2 (GlcA)1 (S)2 <=> (GalNAc)2 (GlcA)1 (S)1. G12336 + H2O <=> G13043 + Sulfate (R07823, EC 3.1.6.12). Catalysed by arylsulfatase B: ARSB (110479755).
(5) (GalNAc)2 (GlcA)1 (S)1 <=> DWA-2. G13043 + H2O <=> DWA-2 + N-Acetylgalactosamine (R07824, EC 3.2.1.35). Catalysed by hyaluronoglucosaminidase: HYAL1 (110469962), HYAL2 (110469963), HYAL3 (110472582), 110483505, SPAM1 (110483513).

Fatty acid biosynthesis, initiation (module M00082, complete in this genome)
(1) Acetyl-CoA <=> Malonyl-CoA. ATP + Acetyl-CoA + HCO3- <=> ADP + Orthophosphate + Malonyl-CoA (R00742, EC 6.4.1.2). Catalysed by acetyl-CoA carboxylase / biotin carboxylase 2: ACACB (110478192); acetyl-CoA carboxylase / biotin carboxylase 1: ACACA (110471938).
(2) Malonyl-CoA <=> Malonyl-[acyl-carrier protein]. Malonyl-CoA + Acyl-carrier protein <=> CoA + Malonyl-[acyl-carrier protein] (R01626, EC 2.3.1.39, 2.3.1.85). Catalysed by [acyl-carrier-protein] S-malonyltransferase: MCAT (110473192); fatty acid synthase, animal type: FASN.
(3) From the substrate of step 1: Acetyl-CoA <=> Acetyl-[acyl-carrier protein]. Acetyl-CoA + Acyl-carrier protein <=> CoA + Acetyl-[acyl-carrier protein] (R01624, EC 2.3.1.85). Catalysed by fatty acid synthase, animal type: FASN.
(4) Acetyl-[acyl-carrier protein] + Malonyl-[acyl-carrier protein] <=> Acetoacetyl-[acp]. Reaction R04355 (FASN, OXSM), as in step 1 of module M00083.
